One subsystem of Path2Models BMID000000141762, a genome-scale metabolic model of Chlorobium phaeobacteroides (strain BS1): 1 reaction and 4 genes.
The model assigns no subsystems; reactions are grouped by the KEGG pathway of their KEGG reaction, so a group may be only a fragment of its pathway. Arrows are two-way because the pipeline did not curate directions.

1. (1S,2R)-1-C-(indol-3-yl)glycerol 3-phosphate D-glyceraldehyde-3-phosphate-lyase, EC 4.1.2.8, 4.2.1.20
   indole + D-glyceraldehyde 3-phosphate <=> (1S,2R)-1-C-(indol-3-yl)glycerol 3-phosphate(2-)  (intracellular)
   Genes: Cphamn1_0786 or MetaCyc_GHME_375_MONOMER or MetaCyc_GHME_801_MONOMER or MetaCyc_GHME_811_MONOMER

Genes: Cphamn1_0786, MetaCyc_GHME_375_MONOMER, MetaCyc_GHME_801_MONOMER, MetaCyc_GHME_811_MONOMER

Subsystem: Benzoxazinoid biosynthesis